SRR9221957.asm1 (Gibbons-Lab/2021_microbiome_course_data): Reactions with no subsystem
Organism: an organism or community that the file does not name
36 reactions and 24 genes.

1. Aryl alcohol dehydrogenase (AALDH)
   NADH + Phenylacetaldehyde <=> NAD+ + Phenylethyl alcohol  (cytosol)

2. Acetyl diaminopimelate deacetylase (ADPDS)
   N6 Acetyl LL 2 6 diaminoheptanedioate + H2O + H+ => LL-2,6-Diaminoheptanedioate + Acetate  (cytosol)
   Genes: k79_57_3

3. Metb1 (rev) (METB2)
   O Acetyl L homoserine + L-Cysteine <=> Acetate + L-Cystathionine + H+  (cytosol)

4. Phosphoadenylyl selenate reductase  thioredoxin (ADSELR)
   3'-Phosphoadenylylselenate + Reduced thioredoxin => 2 H+ + Adenosine 3',5'-bisphosphate + Selenite + Oxidized thioredoxin  (cytosol)
   Genes: k79_150_9 or k79_24_25

5. Phosphoribosylaminoimidazole carboxylase (AIRCra)
   5-amino-1-(5-phospho-D-ribosyl)imidazole + ATP + CO2 + H2O => 5-Carboxyamino-1-(5-phospho-D-ribosyl)imidazole + ADP + 2 H+ + Phosphate  (cytosol)
   Genes: k79_13_10

6. Phosphoribosylaminoimidazole carboxymutase (AIRCrb)
   5-Carboxyamino-1-(5-phospho-D-ribosyl)imidazole => 5-amino-1-(5-phospho-D-ribosyl)imidazole-4-carboxylate  (cytosol)
   Genes: k79_13_11

7. Alcohol dehydrogenase  forward rxn  ethanol   acetaldehyde (ALCDpp)
   Ethanol + Pyrroloquinoline-quinone => Acetaldehyde + Reduced pyrroloquinoline-quinone  (periplasm)

8. CTP synthase (NH3) (CTPS1_2)
   ATP + Ammonia + UTP => ADP + CTP + H+ + Phosphate  (cytosol)
   Genes: k79_100_1

9. Biomass reaction (Growth)
   0.000223 10-Formyltetrahydrofolate + 0.513689 L-Alanine + 0.000223 S-Adenosyl-L-methionine + 0.295792 L-Arginine + 0.241055 L-Asparagine + 0.241055 L-Aspartate + 54.1248 ATP + 0.005205 Calcium + 0.005205 Chloride + 0.000576 CoA + 0.0001 Co2+ + 0.133508 CTP + 0.000709 Copper + 0.09158 L-Cysteine + 0.026166 DATP + 0.027017 DCTP + 0.027017 DGTP + 0.026166 DTTP + 0.000223 FAD + 0.006715 Fe2+ + 0.007808 Iron (Fe3+) + 0.26316 L-Glutamine + 0.26316 L-Glutamate + 0.612638 Glycine + 0.215096 GTP + 48.6015 H2O + 0.094738 L-Histidine + 0.290529 L-Isoleucine + 0.195193 Potassium + 0.450531 L-Leucine + 0.343161 L-Lysine + 0.153686 L-Methionine + 0.008675 Magnesium + 0.000223 5,10-Methylenetetrahydrofolate + 0.000691 Manganese + 0.0001 Menaquinol 8 + 0.001831 NAD+ + 0.000447 NADP+ + 0.185265 L-Phenylalanine + 0.221055 L-Proline + 0.000223 Pyridoxal 5'-phosphate + 0.000223 Riboflavin C17H20N4O6 + 0.215792 L-Serine + 0.004338 Sulfate + 0.000223 5,6,7,8-Tetrahydrofolate + 0.000223 Thiamine diphosphate + 0.253687 L-Threonine + 0.056843 L-Tryptophan + 0.137896 L-Tyrosine + 0.1 Undecaprenyl-diphospho-N-acetylmuramoyl-(N-acetylglucosamine)-L-ala-D-glu-meso-2,6-diaminopimeloyl-D-ala-D-ala + 0.144104 UTP + 0.423162 L-Valine + 0.000341 Zinc => 53.95 ADP + 53.95 H+ + 53.9457 Phosphate + 0.773903 Diphosphate  (cytosol)

10. 1 4 dihydroxy 2 naphthoate octaprenyltransferase (DHNAOT_1)
   1,4-Dihydroxy-2-naphthoate + NAD+ + All-trans-Octaprenyl diphosphate => 2-Demethylmenaquinone 8 + CO2 + NADH + Diphosphate  (cytosol)

11. FGFT
   N2-Formyl-N1-(5-phospho-D-ribosyl)glycinamide + 2 H+ + 5,6,7,8-Tetrahydrofolate => N1-(5-Phospho-D-ribosyl)glycinamide + H2O + 5,10-Methenyltetrahydrofolate  (cytosol)
   Genes: k79_13_5

12. Fumarate reductase NADH (FRDx)
   Fumarate + H+ + NADH => NAD+ + Succinate  (cytosol)
   Genes: k79_70_30

13. Aldose 1 epimerase (GALM)
   D-Galactose <=> Alpha D galactose  (cytosol)

14. Galactokinase (GALK2)
   Alpha D galactose + ATP => ADP + Alpha-D-Galactose 1-phosphate + H+  (cytosol)
   Genes: k79_21_47

15. Glutamine synthetase (GLNS_1)
   ATP + L-Glutamate + Ammonia => ADP + L-Glutamine + Phosphate  (cytosol)
   Genes: k79_57_31

16. Glutamyl tRNA synthetase (GLUTRS_2)
   ATP + L-Glutamate + TRNA (Glu) => AMP + L-Glutamyl-tRNA(Glu) + Diphosphate  (cytosol)
   Genes: k79_91_99

17. Glutaredoxin reductase (GRXR), EC 1.8.4.2
   Glutaredoxin (oxidized) + 2 Reduced glutathione => Glutaredoxin (reduced) + Oxidized glutathione  (cytosol)
   MetaNetX MNXR100431

18. Carboxylic acid dissociation (H2CO3D2)
   H+ + Bicarbonate <=> Carbonic acid  (cytosol)
   Genes: none (spontaneous)
   MetaNetX MNXR138494

19. Hydroxymethylbilane synthase (HMBS_1)
   H2O + 4 Porphobilinogen => 4 H+ + Hydroxymethylbilane + 4 Ammonia  (cytosol)
   Genes: k79_43_4

20. 2C-methyl-D-erythritol 2,4 cyclodiphosphate dehydratase (FRDX) (MECDPDH3_syn)
   2-C-methyl-D-erythritol 2,4-cyclodiphosphate + 2 Reduced ferredoxin + H+ => 2 Oxidized ferredoxin + 1-hydroxy-2-methyl-2-(E)-butenyl 4-diphosphate + H2O  (cytosol)
   Genes: k79_66_59

21. NADH peroxidase (NADHPO), EC 1.11.1.1
   Hydrogen peroxide + H+ + NADH => 2 H2O + NAD+  (cytosol)
   Genes: k79_115_1 or (k79_56_17 and k79_63_63)
   Rhea 18509, 18510; KEGG R00090; MetaNetX MNXR101879

22. Ferredoxin-Nitrite Reductase (NOR_syn_1)
   6 Reduced ferredoxin + 7 H+ + Nitrite => 6 Oxidized ferredoxin + 2 H2O + Ammonia  (cytosol)
   Genes: k79_70_36

23. NADH oxidase (NOX), EC 1.6.3.1, 1.6.3.3
   H+ + NADH + O2 => Hydrogen peroxide + NAD+  (cytosol)
   Genes: k79_115_1 or k79_24_32 or (k79_21_40 and k79_21_41)
   Rhea 11264, 11265; KEGG R07171; MetaNetX MNXR102010

24. Prenyl transferase (PREN)
   Farnesyl diphosphate + 4 Isopentenyl diphosphate => All-trans-Heptaprenyl diphosphate + 4 Diphosphate  (cytosol)
   Genes: k79_130_18

25. Phosphoserine aminotransferase (PSTA)
   3-Phosphohydroxypyruvate + L-Glutamate <=> 2-Oxoglutarate + O-Phospho-L-serine  (cytosol)
   Genes: k79_13_2

26. O-phospho-L-serine phosphohydrolase (PSP_1)
   H2O + O-Phospho-L-serine => Phosphate + L-Serine  (cytosol)

27. L-threonine deaminase (THRD_L_1)
   L-Threonine => 2-Oxobutanoate + H+ + Ammonia  (cytosol)
   Genes: k79_91_94

28. Aromatic amino acid aminotransferase tyrosine (aratyr1)
   4-Methyl-2-oxopentanoate + L-Tyrosine <=> 3-(4-Hydroxyphenyl)pyruvate + L-Leucine  (cytosol)
   Genes: k79_153_39

29. Aromatic amino acid aminotransferase tyrosine (aratyr2)
   (S)-3-Methyl-2-oxopentanoate + L-Tyrosine <=> 3-(4-Hydroxyphenyl)pyruvate + L-Isoleucine  (cytosol)
   Genes: k79_153_39

30. Aromatic amino acid aminotransferase tyrosine (aratyr3)
   Phenylpyruvate + L-Tyrosine <=> 3-(4-Hydroxyphenyl)pyruvate + L-Phenylalanine  (cytosol)
   Genes: k79_153_39

31. Aromatic amino acid aminotransferase tyrosine (aratyr4)
   Indolepyruvate + L-Tyrosine <=> 3-(4-Hydroxyphenyl)pyruvate + L-Tryptophan  (cytosol)
   Genes: k79_153_39

32. Aromatic amino acid aminotransferase phenylalanine (araphe3)
   Indolepyruvate + L-Phenylalanine <=> Phenylpyruvate + L-Tryptophan  (cytosol)
   Genes: k79_153_39

33. Aromatic amino acid aminotransferase phenylalanine (araphe1)
   4-Methyl-2-oxopentanoate + L-Phenylalanine <=> L-Leucine + Phenylpyruvate  (cytosol)
   Genes: k79_153_39

34. Aromatic amino acid aminotransferase tryptophan (aratry1)
   4-Methyl-2-oxopentanoate + L-Tryptophan <=> Indolepyruvate + L-Leucine  (cytosol)
   Genes: k79_153_39

35. Aromatic amino acid aminotransferase tryptophan (aratry2)
   (S)-3-Methyl-2-oxopentanoate + L-Tryptophan <=> L-Isoleucine + Indolepyruvate  (cytosol)
   Genes: k79_153_39

36. Aromatic amino acid aminotransferase phenylalanine (araphe2)
   (S)-3-Methyl-2-oxopentanoate + L-Phenylalanine <=> L-Isoleucine + Phenylpyruvate  (cytosol)
   Genes: k79_153_39